One subsystem of AGORA2 Acinetobacter baumannii OIFC189, a genome-scale metabolic model of Acinetobacter baumannii OIFC189, version 2.01: 56 reactions and 35 genes.

- AMP + ATP <=> 2 ADP in the cytosol. Adenylate Kinase (EC 2.7.4.3), encoded by 903894.3.3728_17.peg. Rhea 12976; KEGG R00127; MetaNetX MNXR95450.
- AMP + triphosphate(5-) <=> ADP + Diphosphate in the cytosol. adenylate kinase (Inorganic triphosphate) (EC 2.7.4.3), encoded by ACIN5189_RS23020. MetaNetX MNXR480.
- AMP + GTP <=> ADP + GDP in the cytosol. Adentylate Kinase (GTP) (EC 2.7.4.10, 2.7.4.4), encoded by 903894.3.3728_17.peg. MetaNetX MNXR95452.
- ATP => 3,5-cyclic AMP(1-) + Diphosphate in the cytosol. Adenylate Cyclase (EC 4.6.1.1), encoded by (ACIN5189_RS13375 or ACIN5189_RS08125) or (ACIN5189_RS13375 or ACIN5189_RS08125). Rhea 15392; KEGG R00089; MetaNetX MNXR95444.
- ADPribose + H2O => AMP + 2 H+ + alpha-D-Ribose 5-phosphate in the cytosol. ADPribose Diphosphatase (EC 3.6.1.13), encoded by ACIN5189_RS19390 or ACIN5189_RS0104500. MetaNetX MNXR95480.
- L-aspartate + GTP + IMP => N6-(1,2-Dicarboxyethyl)-AMP + GDP + 2 H+ + phosphate in the cytosol. Adenylosuccinate Synthase (EC 6.3.4.4), encoded by 903894.3.201.peg. Rhea 15756; KEGG R01135; MetaNetX MNXR95495.
- P(1),P(4)-bis(5-adenosyl) tetraphosphate(4-) + H2O => 2 ADP + 2 H+ in the cytosol. Ap4A hydrolase (EC 3.6.1.41), encoded by ACIN5189_RS15580. MetaNetX MNXR734.
- H2O + adenosine 3,5-bismonophosphate(4-) => AMP + phosphate in the cytosol. 3, 5-Bisphosphate Nucleotidase (EC 3.1.3.7, 3.1.3.97), encoded by ACIN5189_RS08075. Rhea 10043; KEGG R00188; MetaNetX MNXR96321.
- ATP + CMP <=> ADP + CDP in the cytosol. Cytidylate Kinase (CMP) (EC 2.7.4.14, 2.7.4.25), encoded by ACIN5189_RS07945. Rhea 11603; KEGG R00512; MetaNetX MNXR97047.
- AMP + CTP <=> ADP + CDP in the cytosol. adenylate kinase (CTP), encoded by 903894.3.3728_17.peg.
- ATP + CDP <=> ADP + CTP in the cytosol. Nucleoside-Diphosphate Kinase (ATP:CDP) (EC 2.7.4.6), encoded by ACIN5189_RS20615. Rhea 25240; KEGG R00570; MetaNetX MNXR101936.
- CTP + H2O + H+ => Ammonium + UTP in the cytosol. dCTP deaminase (EC 3.5.4.13), encoded by ACIN5189_RS21855. MetaNetX MNXR82167.
- ATP + Ammonium + UTP => ADP + CTP + 2 H+ + phosphate in the cytosol. CTP Synthase (NH3) (EC 6.3.4.2), encoded by ACIN5189_RS09875. Rhea 16600; KEGG R00571; MetaNetX MNXR96944.
- ATP + UDP <=> ADP + UTP in the cytosol. Nucleoside-Diphosphate Kinase (ATP:UDP) (EC 2.7.4.6), encoded by 903894.3.3249_16.peg. Rhea 25101; KEGG R00156; MetaNetX MNXR101935.
- AMP + UTP <=> ADP + UDP in the cytosol. Uridine triphosphate:AMP phosphotransferase (EC 2.7.4.10), encoded by 903894.3.3728_17.peg. MetaNetX MNXR73615.
- CDP + Reduced thioredoxin => dCDP + H2O + Oxidized thioredoxin in the cytosol. Ribonucleoside-Diphosphate Reductase (CDP) (EC 1.17.4.1), encoded by (ACIN5189_RS23385 or ACIN5189_RS21650) or (ACIN5189_RS21660 or ACIN5189_RS23380). KEGG R02024; MetaNetX MNXR104064.
- AMP + dCTP <=> ADP + dCDP in the cytosol. adenylate kinase (dCTP), encoded by 903894.3.3728_17.peg.
- ATP + dCMP <=> ADP + dCDP in the cytosol. Cytidylate Kinase (dCMP) (EC 2.7.4.13, 2.7.4.14, 2.7.4.25), encoded by ACIN5189_RS07945. Rhea 25097; KEGG R01665; MetaNetX MNXR97053.
- ATP + dCDP <=> ADP + dCTP in the cytosol. Nucleoside-Diphosphate Kinase (ATP:dCDP) (EC 2.7.4.6), encoded by ACIN5189_RS20615. Rhea 27681; KEGG R02326; MetaNetX MNXR101939.
- dCTP + H2O + H+ => dUTP + Ammonium in the cytosol. dCTP deaminase (EC 3.5.4.13), encoded by ACIN5189_RS21855. Rhea 22683; KEGG R02325; MetaNetX MNXR97201.
- AMP + dUTP <=> ADP + dUDP in the cytosol. adenylate kinase (dUTP), encoded by 903894.3.3728_17.peg.
- ATP + dUDP <=> ADP + dUTP in the cytosol. Nucleoside-Diphosphate Kinase (ATP:dUDP) (EC 2.7.4.6), encoded by ACIN5189_RS20615. Rhea 28585; KEGG R02331; MetaNetX MNXR101938.
- ATP + dGMP <=> ADP + dGDP in the cytosol. Deoxyguanylate Kinase (dGMP:ATP) (EC 2.7.4.12, 2.7.4.13, 2.7.4.8), encoded by ACIN5189_RS23245 or ACIN5189_RS16490. Rhea 12700; KEGG R02090; MetaNetX MNXR97320.
- AMP + dGTP <=> ADP + dGDP in the cytosol. adenylate kinase (dGTP), encoded by 903894.3.3728_17.peg.
- ATP + dGDP <=> ADP + dGTP in the cytosol. Nucleoside-Diphosphate Kinase (ATP:dGDP) (EC 2.7.4.6), encoded by ACIN5189_RS20615. Rhea 27693; KEGG R01857; MetaNetX MNXR96118.
- Deoxyuridine + phosphate <=> 2-Deoxy-D-ribose 1-phosphate + uracil in the cytosol. Deoxyuridine Phosphorylase (EC 2.4.2.1, 2.4.2.2, 2.4.2.3, 2.4.2.4), encoded by ACIN5189_RS17705. Rhea 22827; KEGG R02484; MetaNetX MNXR97818.
- H2O + Hypoxanthine + NAD+ => H+ + NADH + Xanthine in the cytosol. hypoxanthine dehydrogenase (EC 1.17.1.4), encoded by ACIN5189_RS13925 or ACIN5189_RS13920 or ACIN5189_RS13920. Rhea 24673; KEGG R01768; MetaNetX MNXR100747.
- phosphate + xanthosine <=> alpha-D-Ribose 1-phosphate + Xanthine in the cytosol. Purine-Nucleoside Phosphorylase (Xanthosine) (EC 2.4.2.-, 2.4.2.1), encoded by ACIN5189_RS17705. Rhea 27641; KEGG R02297; MetaNetX MNXR103349.
- Adenosine + phosphate <=> Adenine + alpha-D-Ribose 1-phosphate in the cytosol. Purine-Nucleoside Phosphorylase (Adenosine) (EC 2.4.2.1), encoded by ACIN5189_RS17705. Rhea 27645; KEGG R01561; MetaNetX MNXR103343.
- H2O + IMP + NAD+ => H+ + NADH + Xanthosine 5-phosphate in the cytosol. IMP Dehydrogenase (EC 1.1.1.205), encoded by 903894.3.2886_19.peg. Rhea 11711; KEGG R01130; MetaNetX MNXR100830.
- ATP + L-glutamine + H2O + Xanthosine 5-phosphate => AMP + L-glutamate + GMP + 2 H+ + Diphosphate in the cytosol. GMP Synthase (EC 6.3.5.2), encoded by 903894.3.2572_17.peg. Rhea 11683; KEGG R01231; MetaNetX MNXR100384.
- ATP + GMP <=> ADP + GDP in the cytosol. Guanylate Kinase (GMP:ATP) (EC 2.7.4.8), encoded by ACIN5189_RS16490 or ACIN5189_RS23245. Rhea 20783; KEGG R00332; MetaNetX MNXR100144.
- dATP + GMP <=> dADP + GDP in the cytosol. guanylate kinase (GMPdATP) (EC 2.7.4.8), encoded by ACIN5189_RS23245 or ACIN5189_RS16490. MetaNetX MNXR69139.
- AMP + dATP <=> ADP + dADP in the cytosol. adenylate kinase (dATP), encoded by 903894.3.3728_17.peg.
- ATP + dADP <=> ADP + dATP in the cytosol. Nucleoside-Diphosphate Kinase (ATP:dADP) (EC 2.7.4.6), encoded by ACIN5189_RS20615. Rhea 27677; KEGG R01137; MetaNetX MNXR101940.
- ATP + dAMP(2-) <=> ADP + dADP in the cytosol. ATP:AMP Phosphotransferase Ec:2.7.4.11, encoded by ACIN5189_RS23020. MetaNetX MNXR68634.
- GMP + H2O => Guanosine + phosphate in the cytosol. 5-Nucleotidase (GMP) (EC 3.1.3.5), encoded by ACIN5189_RS08835. Rhea 27717; KEGG R01227; MetaNetX MNXR100381.
- H2O + Xanthosine 5-phosphate => phosphate + xanthosine in the cytosol. 5-Nucleotidase (XMP) (EC 3.1.3.5), encoded by ACIN5189_RS08835. Rhea 28533; KEGG R02719; MetaNetX MNXR102029.
- ATP + GDP <=> ADP + GTP in the cytosol. Nucleoside-Diphosphate Kinase (ATP:GDP) (EC 2.7.4.6), encoded by ACIN5189_RS20615. Rhea 27689; KEGG R00330; MetaNetX MNXR96119.
- dAMP(2-) + H2O => 2-deoxyadenosine + phosphate in the cytosol. 5-Nucleotidase (dAMP) (EC 3.1.3.5, 3.1.3.89), encoded by ACIN5189_RS08835. Rhea 29374; KEGG R02088; MetaNetX MNXR102036.
- 2-deoxyadenosine + H2O + H+ => Deoxyinosine + Ammonium in the cytosol. Deoxyadenosine Deaminase (EC 3.5.4.4), encoded by ACIN5189_RS05685 or ACIN5189_RS21440. Rhea 28193; KEGG R02556; MetaNetX MNXR97076.
- AMP + H2O => Adenosine + phosphate in the cytosol. 5-Nucleotidase (AMP) (EC 3.1.3.5), encoded by ACIN5189_RS08835. Rhea 29378; KEGG R00183; MetaNetX MNXR102037.
- dGMP + H2O => Deoxyguanosine + phosphate in the cytosol. 5-Nucleotidase (dGMP) (EC 3.1.3.5, 3.1.3.89), encoded by ACIN5189_RS08835. Rhea 29382; KEGG R01968; MetaNetX MNXR102038.
- H2O + Guanosine 3,5-bis(diphosphate) => GDP + Diphosphate in the cytosol. guanosine-3,5-bis(diphosphate) 3-diphosphatase (EC 3.1.7.2), encoded by ACIN5189_RS21005 or ACIN5189_RS16500. MetaNetX MNXR69771.
- ADP + Reduced thioredoxin => dADP + H2O + Oxidized thioredoxin in the cytosol. Ribonucleoside-Diphosphate Reductase (ADP) (EC 1.17.4.1), encoded by (ACIN5189_RS21650 or ACIN5189_RS23385) or (ACIN5189_RS23380 or ACIN5189_RS21660). KEGG R02017; MetaNetX MNXR104060.
- GDP + Reduced thioredoxin => dGDP + H2O + Oxidized thioredoxin in the cytosol. Ribonucleoside-Diphosphate Reductase (GDP) (EC 1.17.4.1), encoded by (ACIN5189_RS21650 or ACIN5189_RS23385) or (ACIN5189_RS21660 or ACIN5189_RS23380). KEGG R02019; MetaNetX MNXR104062.
- Reduced thioredoxin + UDP => dUDP + H2O + Oxidized thioredoxin in the cytosol. Ribonucleoside-Diphosphate Reductase (UDP) (EC 1.17.4.1), encoded by (ACIN5189_RS21650 or ACIN5189_RS23385) or (ACIN5189_RS23380 or ACIN5189_RS21660). KEGG R02018; MetaNetX MNXR104066.
- ATP + H+ + sulfate => 5-adenylyl sulfate(2-) + Diphosphate in the cytosol. Sulfate Adenylyltransferase (EC 2.7.7.4), encoded by 903894.3.3704_10.peg or 903894.3.3705_9.peg. KEGG R00529; MetaNetX MNXR104240.
- 5-adenylyl sulfate(2-) + ATP => ADP + H+ + Phosphoadenosine phosphosulfate in the cytosol. Adenylyl-Sulfate Kinase (EC 2.7.1.25), encoded by 903894.3.3705_9.peg. Rhea 24155; KEGG R00509; MetaNetX MNXR95159.
- dUMP + 5,10-Methylenetetrahydrofolate => 7,8-Dihydrofolate + dTMP in the cytosol. Thymidylate Synthase (EC 2.1.1.45), encoded by 903894.3.3209_20.peg. KEGG R02101; MetaNetX MNXR104889.
- ATP + dTMP => ADP + dTDP in the cytosol. DTMP Kinase (EC 2.7.4.12, 2.7.4.13, 2.7.4.9), encoded by ACIN5189_RS05265 or ACIN5189_RS12770. Rhea 13520; KEGG R02094; MetaNetX MNXR97804.
- AMP + dTTP <=> ADP + dTDP in the cytosol. adenylate kinase (dTTP), encoded by 903894.3.3728_17.peg.
- ATP + dTDP <=> ADP + dTTP in the cytosol. Nucleoside-Diphosphate Kinase (ATP:dTDP) (EC 2.7.4.6), encoded by ACIN5189_RS20615. Rhea 27685; KEGG R02093; MetaNetX MNXR101937.
- ATP + UMP <=> ADP + UDP in the cytosol. UMP Kinase (EC 2.7.4.14, 2.7.4.22, 2.7.4.4), no gene assigned. KEGG R00158; MetaNetX MNXR105118.
- Cytidine + ITP(3-) => CMP + H+ + IDP(3-) in the cytosol. ITPcytidine 5-phosphotransferase (EC 2.7.4.14), encoded by ACIN5189_RS07945. MetaNetX MNXR73711.
- ATP + IDP(3-) <=> ADP + ITP(3-) in the cytosol. Nucleoside-Diphosphate Kinase (ATP:IDP) (EC 2.7.4.6), encoded by ACIN5189_RS20615. Rhea 30350; KEGG R00722; MetaNetX MNXR101941.

Subsystem: Nucleotide interconversion